Arginine and proline metabolism - Pseudomonas sp. UW4
KEGG pathway ppuu00330
Organism: Pseudomonas sp. UW4 (Prokaryotes > Bacteria > other Gammaproteobacteria > Pseudomonas)
The steps and any description are KEGG's general ones. This genome's genes are matched to them by orthology.
Class: Metabolism > Amino acid metabolism

Arginine succinyltransferase pathway, arginine => glutamate (module M00879, complete in this genome):
Step 1: L-Arginine => N2-Succinyl-L-arginine. Succinyl-CoA + L-Arginine <=> CoA + N2-Succinyl-L-arginine (R00832, EC 2.3.1.109). Catalysed by arginine N-succinyltransferase: astA2 (PputUW4_04173), astA3 (PputUW4_04174), astA1 (PputUW4_03214), aruG (PputUW4_03215).
Step 2: N2-Succinyl-L-arginine => N2-Succinyl-L-ornithine. N2-Succinyl-L-arginine + 2 H2O <=> N2-Succinyl-L-ornithine + CO2 + 2 Ammonia (R04189, EC 3.5.3.23). Catalysed by succinylarginine dihydrolase: astB (PputUW4_04171).
Step 3: N2-Succinyl-L-ornithine => N-Succinyl-L-glutamate 5-semialdehyde. N2-Succinyl-L-ornithine + 2-Oxoglutarate <=> N-Succinyl-L-glutamate 5-semialdehyde + L-Glutamate (R04217, EC 2.6.1.81). Catalysed by succinylornithine aminotransferase: argD2 (PputUW4_04175).
Step 4: N-Succinyl-L-glutamate 5-semialdehyde => N-Succinyl-L-glutamate. N-Succinyl-L-glutamate 5-semialdehyde + NAD+ + H2O <=> N-Succinyl-L-glutamate + NADH + H+ (R05049, EC 1.2.1.71). Catalysed by succinylglutamic semialdehyde dehydrogenase: astD (PputUW4_04172).
Step 5: N-Succinyl-L-glutamate => L-Glutamate. N-Succinyl-L-glutamate + H2O <=> L-Glutamate + Succinate (R00411, EC 3.5.1.96). Catalysed by succinylglutamate desuccinylase: astE (PputUW4_04169).

Polyamine biosynthesis, arginine => agmatine => putrescine => spermidine (module M00133, complete in this genome):
Step 1: L-Arginine => Agmatine. L-Arginine <=> Agmatine + CO2 (R00566, EC 4.1.1.19). Catalysed by arginine decarboxylase: PputUW4_02877, PputUW4_02029; arginine decarboxylase: speA (PputUW4_00561).
Step 2: Agmatine => Putrescine. Agmatine + H2O <=> Putrescine + Urea (R01157, EC 3.5.3.11). Catalysed by agmatinase: speB2 (PputUW4_02471), speB1 (PputUW4_01867).
Step 3: New starting compound: S-Adenosyl-L-methionine => S-Adenosylmethioninamine. S-Adenosyl-L-methionine + H+ <=> S-Adenosylmethioninamine + CO2 (R00178, EC 4.1.1.50). Catalysed by S-adenosylmethionine decarboxylase: speD (PputUW4_04913).
Step 4: S-Adenosylmethioninamine + Putrescine => Spermidine. S-Adenosylmethioninamine + Putrescine <=> 5'-Methylthioadenosine + Spermidine (R01920, EC 2.5.1.16). Catalysed by spermidine synthase: speE (PputUW4_03691), PputUW4_02826.

Proline biosynthesis, glutamate => proline (module M00015, complete in this genome):
Step 1: L-Glutamate => L-Glutamyl 5-phosphate. ATP + L-Glutamate <=> ADP + L-Glutamyl 5-phosphate (R00239, EC 2.7.2.11). Catalysed by glutamate 5-kinase: proB (PputUW4_04673).
Step 2: L-Glutamyl 5-phosphate => L-Glutamate 5-semialdehyde. L-Glutamate 5-semialdehyde + Orthophosphate + NADP+ <=> L-Glutamyl 5-phosphate + NADPH + H+ (R03313, EC 1.2.1.41). Catalysed by glutamate-5-semialdehyde dehydrogenase: proA2 (PputUW4_04787), proA1 (PputUW4_03017).
Step 3: L-Glutamate 5-semialdehyde <=> (S)-1-Pyrroline-5-carboxylate. L-Glutamate 5-semialdehyde <=> (S)-1-Pyrroline-5-carboxylate + H2O (R03314). Non-enzymatic.
Step 4: (S)-1-Pyrroline-5-carboxylate <=> L-Proline. L-Proline + NADP+ <=> (S)-1-Pyrroline-5-carboxylate + NADPH + H+ (R01251, EC 1.5.1.2). Catalysed by pyrroline-5-carboxylate reductase: proC (PputUW4_05117), PputUW4_03846.

Proline degradation, proline => glutamate (module M00970, complete in this genome):
Step 1: L-Proline => (S)-1-Pyrroline-5-carboxylate. L-Proline + Quinone <=> (S)-1-Pyrroline-5-carboxylate + Hydroquinone (R01253, EC 1.5.5.2). Catalysed by RHH-type transcriptional regulator, proline utilization regulon repressor / proline dehydrogenase / delta 1-pyrroline-5-carboxylate dehydrogenase: putA (PputUW4_00387).
Step 2: (S)-1-Pyrroline-5-carboxylate <=> L-Glutamate 5-semialdehyde. L-Glutamate 5-semialdehyde <=> (S)-1-Pyrroline-5-carboxylate + H2O (R03314). Non-enzymatic.
Step 3: L-Glutamate 5-semialdehyde => L-Glutamate. L-Glutamate 5-semialdehyde + NADP+ + H2O <=> L-Glutamate + NADPH + H+ (R13148, EC 1.2.1.88). Catalysed by RHH-type transcriptional regulator, proline utilization regulon repressor / proline dehydrogenase / delta 1-pyrroline-5-carboxylate dehydrogenase: putA.

GABA biosynthesis, prokaryotes, putrescine => GABA (module M00136, partly present):
Step 1: Putrescine => gamma-L-Glutamylputrescine. Reaction R07414. No gene is listed for this step.
Step 2: gamma-L-Glutamylputrescine => gamma-Glutamyl-gamma-aminobutyraldehyde. gamma-L-Glutamylputrescine + H2O + Oxygen <=> gamma-Glutamyl-gamma-aminobutyraldehyde + Ammonia + Hydrogen peroxide (R07415, EC 1.4.3.-). Catalysed by gamma-glutamylputrescine oxidase: puuB6 (PputUW4_03417), puuB4 (PputUW4_03103), dadA2 (PputUW4_05313), puuB2 (PputUW4_02767), puuB3 (PputUW4_03068), puuB5 (PputUW4_03246).
Step 3: gamma-Glutamyl-gamma-aminobutyraldehyde => 4-(L-gamma-Glutamylamino)butanoate. gamma-Glutamyl-gamma-aminobutyraldehyde + NAD+ + H2O <=> 4-(L-gamma-Glutamylamino)butanoate + NADH + H+ (R07417, EC 1.2.1.99). Catalysed by 4-(gamma-glutamylamino)butanal dehydrogenase: puuC2 (PputUW4_04746). Alternatively: gamma-Glutamyl-gamma-aminobutyraldehyde + NADP+ + H2O <=> 4-(L-gamma-Glutamylamino)butanoate + NADPH + H+ (R07418, EC 1.2.1.99). Catalysed by 4-(gamma-glutamylamino)butanal dehydrogenase: puuC2.
Step 4: 4-(L-gamma-Glutamylamino)butanoate => 4-Aminobutanoate. Reaction R07419. No gene is listed for this step.

GABA biosynthesis, eukaryotes, putrescine => GABA (module M00135, partly present):
Step 1: Putrescine => N-Acetylputrescine. Reaction R01156. No gene is listed for this step.
Step 2: N-Acetylputrescine => N4-Acetylaminobutanal. N-Acetylputrescine + H2O + Oxygen <=> N4-Acetylaminobutanal + Ammonia + Hydrogen peroxide (R04025, EC 1.4.3.4). Catalysed by monoamine oxidase: PputUW4_05086.
Step 3: N4-Acetylaminobutanal => 4-Acetamidobutanoate. N4-Acetylaminobutanal + NAD+ + H2O <=> 4-Acetamidobutanoate + NADH + H+ (R05050, EC 1.2.1.3). Catalysed by aldehyde dehydrogenase (NAD+): PputUW4_02736, PputUW4_02747.
Step 4: 4-Acetamidobutanoate => 4-Aminobutanoate. Reaction R01987. No gene is listed for this step.

Further reactions:
- (S)-1-Pyrroline-5-carboxylate <=> L-Proline. L-Proline + NAD+ <=> (S)-1-Pyrroline-5-carboxylate + NADH + H+ (R01248, EC 1.5.1.2). Catalysed by pyrroline-5-carboxylate reductase: proC, PputUW4_03846.
- L-Ornithine => Putrescine. L-Ornithine <=> Putrescine + CO2 (R00670, EC 4.1.1.17). Catalysed by ornithine decarboxylase: PputUW4_00729, PputUW4_03070.
- 4-Guanidinobutanamide => 4-Guanidinobutanoate. 4-Guanidinobutanamide + H2O <=> 4-Guanidinobutanoate + Ammonia (R03180, EC 3.5.1.4). Catalysed by amidase: PputUW4_03233, PputUW4_03350.
- 4-Guanidinobutanoate <=> 4-Aminobutanoate. 4-Guanidinobutanoate + H2O <=> 4-Aminobutanoate + Urea (R01990, EC 3.5.3.7). Catalysed by guanidinobutyrase: speB3 (PputUW4_03956).
- L-Arginine => 5-Guanidino-2-oxopentanoate. L-Arginine + Pyruvate <=> 5-Guanidino-2-oxopentanoate + L-Alanine (R08197, EC 2.6.1.84). Catalysed by arginine:pyruvate transaminase: PputUW4_02748, PputUW4_02429.
- 5-Guanidino-2-oxopentanoate => 4-Guanidinobutanal. 5-Guanidino-2-oxopentanoate <=> 4-Guanidinobutanal + CO2 (R03178, EC 4.1.1.75). Catalysed by 5-guanidino-2-oxopentanoate decarboxylase: PputUW4_02749.
- 4-Guanidinobutanal => 4-Guanidinobutanoate. 4-Guanidinobutanal + NAD+ + H2O <=> 4-Guanidinobutanoate + NADH + H+ (R03177, EC 1.2.1.54). Catalysed by 4-guanidinobutyraldehyde dehydrogenase / NAD-dependent aldehyde dehydrogenase: PputUW4_05318, puuC1 (PputUW4_03104).
- Agmatine => N-Carbamoylputrescine. Agmatine + H2O <=> N-Carbamoylputrescine + Ammonia (R01416, EC 3.5.3.12). Catalysed by agmatine deiminase: aguA1 (PputUW4_00235), aguA2 (PputUW4_02909).
- N-Carbamoylputrescine => Putrescine. N-Carbamoylputrescine + H2O <=> Putrescine + CO2 + Ammonia (R01152, EC 3.5.1.53). Catalysed by N-carbamoylputrescine amidase: PputUW4_04531.
- 4-Aminobutyraldehyde => 4-Aminobutanoate. 4-Aminobutyraldehyde + NADP+ + H2O <=> 4-Aminobutanoate + NADPH + H+ (R01986, EC 1.2.1.3). Catalysed by aldehyde dehydrogenase (NAD+): PputUW4_02736, PputUW4_02747.
- 4-Aminobutyraldehyde => 4-Aminobutanoate. 4-Aminobutyraldehyde + NAD+ + H2O <=> 4-Aminobutanoate + NADH + H+ (R02549, EC 1.2.1.19, 1.2.1.3, 1.2.1.-). Catalysed by aldehyde dehydrogenase (NAD+): PputUW4_02736, PputUW4_02747; aminobutyraldehyde dehydrogenase: ydcW1 (PputUW4_01032), ydcW2 (PputUW4_01037); 4-guanidinobutyraldehyde dehydrogenase / NAD-dependent aldehyde dehydrogenase: PputUW4_05318, puuC1.
- Putrescine => 4-Aminobutyraldehyde. Putrescine + Pyruvate <=> 4-Aminobutyraldehyde + L-Alanine (R08714, EC 2.6.1.113). Catalysed by putrescine---pyruvate transaminase: PputUW4_05200, PputUW4_04745.
- Spermidine => 4-Aminobutyraldehyde. Spermidine + Oxygen + H2O <=> 1,3-Diaminopropane + 4-Aminobutyraldehyde + Hydrogen peroxide (R01914, EC 1.5.99.6). Catalysed by spermidine dehydrogenase: spdH (PputUW4_01030).
- Spermidine => 4-Aminobutyraldehyde. Spermidine + Acceptor + H2O <=> 1,3-Diaminopropane + 4-Aminobutyraldehyde + Reduced acceptor (R01915, EC 1.5.99.6). Catalysed by spermidine dehydrogenase: spdH.
- Creatinine => N-Methylhydantoin. Creatinine + H2O <=> N-Methylhydantoin + Ammonia (R02922, EC 3.5.4.21). Catalysed by cytosine/creatinine deaminase: codA (PputUW4_01604).
- L-Glutamate 5-semialdehyde => L-Glutamate. L-Glutamate 5-semialdehyde + NAD+ + H2O <=> L-Glutamate + NADH + H+ (R00245, EC 1.2.1.88). Catalysed by RHH-type transcriptional regulator, proline utilization regulon repressor / proline dehydrogenase / delta 1-pyrroline-5-carboxylate dehydrogenase: putA.
- (S)-1-Pyrroline-5-carboxylate => L-Glutamate. (S)-1-Pyrroline-5-carboxylate + NAD+ + 2 H2O <=> L-Glutamate + NADH + H+ (R00707, EC 1.2.1.88). Catalysed by RHH-type transcriptional regulator, proline utilization regulon repressor / proline dehydrogenase / delta 1-pyrroline-5-carboxylate dehydrogenase: putA.
- L-1-Pyrroline-3-hydroxy-5-carboxylate => Hydroxyproline. Hydroxyproline + NAD+ <=> L-1-Pyrroline-3-hydroxy-5-carboxylate + NADH + H+ (R03291, EC 1.5.1.2). Catalysed by pyrroline-5-carboxylate reductase: proC, PputUW4_03846.
- L-1-Pyrroline-3-hydroxy-5-carboxylate => Hydroxyproline. Hydroxyproline + NADP+ <=> L-1-Pyrroline-3-hydroxy-5-carboxylate + NADPH + H+ (R03293, EC 1.5.1.2). Catalysed by pyrroline-5-carboxylate reductase: proC, PputUW4_03846.
- L-4-Hydroxyglutamate semialdehyde => L-erythro-4-Hydroxyglutamate. L-erythro-4-Hydroxyglutamate + NADH + H+ <=> L-4-Hydroxyglutamate semialdehyde + NAD+ + H2O (R05051, EC 1.2.1.88). Catalysed by RHH-type transcriptional regulator, proline utilization regulon repressor / proline dehydrogenase / delta 1-pyrroline-5-carboxylate dehydrogenase: putA.
- L-erythro-4-Hydroxyglutamate => (4R)-4-Hydroxy-2-oxoglutarate. L-erythro-4-Hydroxyglutamate + 2-Oxoglutarate <=> (4R)-4-Hydroxy-2-oxoglutarate + L-Glutamate (R05052, EC 2.6.1.1). Catalysed by aspartate aminotransferase: PputUW4_03334; aspartate aminotransferase: PputUW4_03915.
- L-1-Pyrroline-3-hydroxy-5-carboxylate => L-erythro-4-Hydroxyglutamate. L-1-Pyrroline-3-hydroxy-5-carboxylate + NAD+ + 2 H2O <=> L-erythro-4-Hydroxyglutamate + NADH + H+ (R04444, EC 1.2.1.88). Catalysed by RHH-type transcriptional regulator, proline utilization regulon repressor / proline dehydrogenase / delta 1-pyrroline-5-carboxylate dehydrogenase: putA.
- L-1-Pyrroline-3-hydroxy-5-carboxylate => L-erythro-4-Hydroxyglutamate. L-1-Pyrroline-3-hydroxy-5-carboxylate + NADP+ + 2 H2O <=> L-erythro-4-Hydroxyglutamate + NADPH + H+ (R04445, EC 1.2.1.88). Catalysed by RHH-type transcriptional regulator, proline utilization regulon repressor / proline dehydrogenase / delta 1-pyrroline-5-carboxylate dehydrogenase: putA.
- Peptide => L-Proline. Peptide + H2O <=> L-Proline + Peptide (R00135, EC 3.4.11.5). Catalysed by proline iminopeptidase: pip (PputUW4_00312).

Other genes on the map:
- PputUW4_03176: aspartate aminotransferase [K02028; EC 7.4.2.1]

Modules complete in this genome:
- Polyamine biosynthesis, arginine => agmatine => putrescine => spermidine (M00133)
- Proline biosynthesis, glutamate => proline (M00015)
- Arginine succinyltransferase pathway, arginine => glutamate (M00879)
- Proline degradation, proline => glutamate (M00970)
